One subsystem of SRR9220676.asm1 (Gibbons-Lab/2021_microbiome_course_data), a genome-scale metabolic model of an organism or community that the file does not name: 18 reactions and 31 genes.
The model file names no subsystems; reactions are grouped by the subsystem or pathway that their identifiers have in BiGG, VMH, KEGG or MetaCyc, so a group may be only a fragment of its pathway.

1. Acetate kinase, EC 2.7.2.1, 2.7.2.15
   Acetate + ATP ⇌ Acetyl phosphate + ADP  (cytosol)
   Genes: k141_123_326

2. Phosphotransacetylase, EC 2.3.1.8
   Acetyl-CoA + Phosphate ⇌ Acetyl phosphate + Coenzyme A  (cytosol)
   Genes: k141_105_287 or k141_123_325

3. 2-alpha-Hydroxyethylthiamine diphosphate lipoamide
   Hydroxy ethyl Thiamin diphosphate + Lipoamide ⇌ S-Acetyldihydrolipoamide + Thiamine diphosphate  (cytosol)

4. Alcohol dehydrogenase (L-lactaldehyde), EC 1.1.1.21, 1.1.1.6, 1.1.1.78
   L-Lactaldehyde + Nicotinamide adenine dinucleotide ⇌ H+ + Methylglyoxal + Nicotinamide adenine dinucleotide - reduced  (cytosol)
   Genes: k141_124_61

5. MLG
   Reduced glutathione + H+ + Methylglyoxal → S-lactoyl-glutathione  (cytosol)
   Genes: k141_48_20

6. SLGH
   H2O + S-lactoyl-glutathione → Reduced glutathione + 2 H+ + D-Lactate  (cytosol)
   Genes: k141_122_92

7. D-lactate dehydrogenase, EC 1.1.1.28
   D-Lactate + Nicotinamide adenine dinucleotide ⇌ H+ + Nicotinamide adenine dinucleotide - reduced + Pyruvate  (cytosol)
   Genes: k141_123_376

8. D3AIBT
   D-3-Amino-isobutanoate + Pyruvate ⇌ 2-Methyl-3-oxopropanoate + L-Alanine  (cytosol)

9. Pyruvate formate lyase, EC 2.3.1.54
   Coenzyme A + Pyruvate → Acetyl-CoA + Formate  (cytosol)
   Genes: k141_105_117 or k141_127_16 or k141_127_17 or (k141_105_116 and k141_105_117) or (k141_105_117 and k141_124_63) or (k141_127_16 and k141_127_17)

10. Acetaldehyde dehydrogenase (acetylating), EC 1.2.1.10
   Acetaldehyde + Coenzyme A + Nicotinamide adenine dinucleotide ⇌ Acetyl-CoA + H+ + Nicotinamide adenine dinucleotide - reduced  (cytosol)
   Genes: k141_105_114 or k141_105_142 or k141_111_110

11. Pyruvate flavodoxin oxidoreductase, EC 1.2.7.-, 1.2.7.1
   Coenzyme A + Flavodoxin (oxidized) - obsolete + H+ + Pyruvate → Acetyl-CoA + CO2 + Flavodoxin (reduced) - obsolete  (cytosol)
   Genes: k141_133_42

12. PANO
   H2O + Methylglyoxal + Nicotinamide adenine dinucleotide → 2 H+ + Nicotinamide adenine dinucleotide - reduced + Pyruvate  (cytosol)
   Genes: k141_87_45

13. Aldose reductase (acetol)
   Acetol cytosol + H+ + Nicotinamide adenine dinucleotide phosphate - reduced → (S)-Propane-1,2-diol + Nicotinamide adenine dinucleotide phosphate  (cytosol)
   Genes: k141_105_103 or k141_84_68

14. Sodium transport out via ABC system, EC 3.6.3.15, 3.6.3.7
   ATP [cytosol] + H2O [cytosol] + Sodium [cytosol] → ADP [cytosol] + H+ [cytosol] + Sodium [extracellular space] + Phosphate [cytosol]
   Genes: k141_46_13 or (k141_121_74 and k141_121_75)

15. Oxaloacetate decarboxylase, EC 1.1.1.38, 1.1.1.40, 4.1.1.3
   H+ + Oxaloacetate → CO2 + Pyruvate  (cytosol)
   Genes: k141_105_287 or (k141_123_412 and k141_123_413)

16. Oxaloacetate decarboxylase sodium pump
   H+ [cytosol] + 2 Sodium [cytosol] + Oxaloacetate [cytosol] → CO2 [cytosol] + 2 Sodium [periplasm] + Pyruvate [cytosol]
   Genes: k141_123_412 and k141_123_413

17. Alcohol dehydrogenase  reverse rxn  acetaldehyde   ethanol, EC 1.1.1.1, 1.1.1.71
   Acetaldehyde + H+ + Nicotinamide adenine dinucleotide - reduced ⇌ Ethanol + Nicotinamide adenine dinucleotide  (cytosol)
   Genes: k141_105_113 or k141_105_235 or k141_105_87 or k141_87_140 or k141_87_46

18. Alcohol dehydrogenase (ethanol), EC 1.1.1.1, 1.1.1.71
   Ethanol + Nicotinamide adenine dinucleotide ⇌ Acetaldehyde + H+ + Nicotinamide adenine dinucleotide - reduced  (cytosol)
   Genes: k141_105_103 or k141_105_142 or k141_105_224 or k141_111_110 or k141_124_61 or k141_51_8 or k141_87_46

Subsystem: Pyruvate metabolism